Pathway: 2-Oxocarboxylic acid metabolism - Kalymmatonema gypsitolerans
KEGG pathway scys01210
Organism: Kalymmatonema gypsitolerans (Prokaryotes > Bacteria > Cyanobacteriota > Kalymmatonema)
The steps and any description are KEGG's general ones. This genome's genes are matched to them by orthology.
Only part of this genome's gene assignments is listed here.
Class: Pathway map

## Leucine biosynthesis, 2-oxoisovalerate => 2-oxoisocaproate (module M00432, complete in this genome)
(1) 3-Methyl-2-oxobutanoic acid + Acetyl-CoA => alpha-Isopropylmalate. alpha-Isopropylmalate + CoA <=> Acetyl-CoA + 3-Methyl-2-oxobutanoic acid + H2O (R01213, EC 2.3.3.13). Catalysed by 2-isopropylmalate synthase: leuA (NIES4073_22820), NIES4073_23790, NIES4073_55100, NIES4073_82800.
(2) alpha-Isopropylmalate => (2R,3S)-3-Isopropylmalate. alpha-Isopropylmalate <=> 2-Isopropylmaleate + H2O (R03968, EC 4.2.1.33). Catalysed by 3-isopropylmalate/(R)-2-methylmalate dehydratase large subunit: NIES4073_82160; 3-isopropylmalate/(R)-2-methylmalate dehydratase small subunit: NIES4073_61640. Then: (2R,3S)-3-Isopropylmalate <=> 2-Isopropylmaleate + H2O (R04001, EC 4.2.1.33). Catalysed by 3-isopropylmalate/(R)-2-methylmalate dehydratase large subunit: NIES4073_82160; 3-isopropylmalate/(R)-2-methylmalate dehydratase small subunit: NIES4073_61640.
(3) (2R,3S)-3-Isopropylmalate => 4-Methyl-2-oxopentanoate. (2R,3S)-3-Isopropylmalate + NAD+ <=> (2S)-2-Isopropyl-3-oxosuccinate + NADH + H+ (R04426, EC 1.1.1.85). Catalysed by 3-isopropylmalate dehydrogenase: NIES4073_75220. Then: 4-Methyl-2-oxopentanoate + CO2 <=> (2S)-2-Isopropyl-3-oxosuccinate (R01652). Non-enzymatic.

## Citrate cycle, first carbon oxidation, oxaloacetate => 2-oxoglutarate (module M00010, complete in this genome)
(1) Oxaloacetate + Acetyl-CoA => Citrate. Reaction R00351.
(2) Citrate => Isocitrate. Citrate <=> cis-Aconitate + H2O (R01325, EC 4.2.1.3). Catalysed by aconitate hydratase 2 / 2-methylisocitrate dehydratase: NIES4073_11060. Then: Isocitrate <=> cis-Aconitate + H2O (R01900, EC 4.2.1.3). Catalysed by aconitate hydratase 2 / 2-methylisocitrate dehydratase: NIES4073_11060. Alternatively: Citrate <=> Isocitrate (R01324, EC 4.2.1.3). Catalysed by aconitate hydratase 2 / 2-methylisocitrate dehydratase: NIES4073_11060.
(3) Isocitrate => 2-Oxoglutarate. Reaction R01899 then R00268 or R00267 or R00709.

## Pyruvate oxidation, pyruvate => acetyl-CoA (module M00307, complete in this genome)
(1) Pyruvate + Thiamin diphosphate => 2-(alpha-Hydroxyethyl)thiamine diphosphate. Pyruvate + Thiamin diphosphate <=> 2-(alpha-Hydroxyethyl)thiamine diphosphate + CO2 (R00014, EC 1.2.4.1, 2.2.1.6). Catalysed by pyruvate dehydrogenase E1 component subunit alpha: NIES4073_16560; pyruvate dehydrogenase E1 component subunit beta: NIES4073_58870; acetolactate synthase I/II/III large subunit: NIES4073_23990, NIES4073_35210, NIES4073_41230; acetolactate synthase I/III small subunit: NIES4073_59730.
(2) 2-(alpha-Hydroxyethyl)thiamine diphosphate + Enzyme N6-(lipoyl)lysine <=> [Dihydrolipoyllysine-residue acetyltransferase] S-acetyldihydrolipoyllysine + Thiamin diphosphate (R03270, EC 1.2.4.1). Catalysed by pyruvate dehydrogenase E1 component subunit alpha: NIES4073_16560; pyruvate dehydrogenase E1 component subunit beta: NIES4073_58870.
(3) [Dihydrolipoyllysine-residue acetyltransferase] S-acetyldihydrolipoyllysine => Acetyl-CoA + Enzyme N6-(dihydrolipoyl)lysine. Acetyl-CoA + Enzyme N6-(dihydrolipoyl)lysine <=> CoA + [Dihydrolipoyllysine-residue acetyltransferase] S-acetyldihydrolipoyllysine (R02569, EC 2.3.1.12). Catalysed by pyruvate dehydrogenase E2 component (dihydrolipoyllysine-residue acetyltransferase): NIES4073_58040.
* Alternative to steps 1-3: Pyruvate => Acetyl-CoA. Pyruvate + CoA + NAD+ <=> Acetyl-CoA + CO2 + NADH + H+ (R00209, EC 1.2.1.104). Catalysed by pyruvate dehydrogenase E1 component subunit alpha: NIES4073_16560; pyruvate dehydrogenase E1 component subunit beta: NIES4073_58870; dihydrolipoyl dehydrogenase: NIES4073_47720; pyruvate dehydrogenase E2 component (dihydrolipoyllysine-residue acetyltransferase): NIES4073_58040. Alternatively: 2 Reduced ferredoxin + Acetyl-CoA + CO2 + 2 H+ <=> 2 Oxidized ferredoxin + Pyruvate + CoA (R01196, EC 1.2.7.1). Catalysed by pyruvate-ferredoxin/flavodoxin oxidoreductase: NIES4073_47410. Alternatively: Pyruvate + CoA + Oxidized flavodoxin <=> Acetyl-CoA + CO2 + Reduced flavodoxin (R10866, EC 1.2.8.1). Catalysed by pyruvate-ferredoxin/flavodoxin oxidoreductase: NIES4073_47410.
(4) Enzyme N6-(dihydrolipoyl)lysine => Enzyme N6-(lipoyl)lysine. Enzyme N6-(dihydrolipoyl)lysine + NAD+ <=> Enzyme N6-(lipoyl)lysine + NADH + H+ (R07618, EC 1.8.1.4). Catalysed by dihydrolipoyl dehydrogenase: NIES4073_47720.

## Isoleucine biosynthesis, pyruvate => 2-oxobutanoate (module M00535, partly present)
(1) Pyruvate => (R)-2-Methylmalate. Reaction R07399.
(2) (R)-2-Methylmalate => 2-Methylmaleate. (R)-2-Methylmalate <=> 2-Methylmaleate + H2O (R03896, EC 4.2.1.35). Catalysed by 3-isopropylmalate/(R)-2-methylmalate dehydratase large subunit: NIES4073_82160; 3-isopropylmalate/(R)-2-methylmalate dehydratase small subunit: NIES4073_61640.
(3) 2-Methylmaleate => D-erythro-3-Methylmalate. 2-Methylmaleate + H2O <=> D-erythro-3-Methylmalate (R03898, EC 4.2.1.35). Catalysed by 3-isopropylmalate/(R)-2-methylmalate dehydratase large subunit: NIES4073_82160; 3-isopropylmalate/(R)-2-methylmalate dehydratase small subunit: NIES4073_61640.
(4) D-erythro-3-Methylmalate => 2-Oxobutanoate. 2-Oxobutanoate + CO2 + NADH + H+ <=> D-erythro-3-Methylmalate + NAD+ (R00994, EC 1.1.1.85). Catalysed by 3-isopropylmalate dehydrogenase: NIES4073_75220.

## Further reactions
* Pyruvate => (S)-2-Acetolactate. (S)-2-Acetolactate + CO2 <=> 2 Pyruvate (R00226, EC 2.2.1.6). Catalysed by acetolactate synthase I/II/III large subunit: NIES4073_23990, NIES4073_35210, NIES4073_41230; acetolactate synthase I/III small subunit: NIES4073_59730.
* 3-Methyl-2-oxobutanoic acid <=> L-Valine. L-Valine + 2-Oxoglutarate <=> 3-Methyl-2-oxobutanoic acid + L-Glutamate (R01214, EC 2.6.1.42). Catalysed by branched-chain amino acid aminotransferase: ilvE (NIES4073_14670).
* 2-Oxobutanoate => (S)-2-Aceto-2-hydroxybutanoate. Pyruvate + 2-Oxobutanoate <=> (S)-2-Aceto-2-hydroxybutanoate + CO2 (R08648, EC 2.2.1.6). Catalysed by acetolactate synthase I/II/III large subunit: NIES4073_23990, NIES4073_35210, NIES4073_41230; acetolactate synthase I/III small subunit: NIES4073_59730.
* (S)-3-Methyl-2-oxopentanoic acid <=> L-Isoleucine. L-Isoleucine + 2-Oxoglutarate <=> (S)-3-Methyl-2-oxopentanoic acid + L-Glutamate (R02199, EC 2.6.1.42). Catalysed by branched-chain amino acid aminotransferase: ilvE.
* L-Aspartate => 4-Phospho-L-aspartate. ATP + L-Aspartate <=> ADP + 4-Phospho-L-aspartate (R00480, EC 2.7.2.4). Catalysed by aspartate kinase: NIES4073_44230.
* Links 2-Oxoglutarate + L-Phenylalanine and L-Glutamate + Phenylpyruvate. L-Phenylalanine + 2-Oxoglutarate <=> Phenylpyruvate + L-Glutamate (R00694, EC 2.6.1.1). Catalysed by aspartate aminotransferase: NIES4073_18360.
* Links 2-Oxoglutarate + L-Tyrosine and L-Glutamate + 3-(4-Hydroxyphenyl)pyruvate. L-Tyrosine + 2-Oxoglutarate <=> 3-(4-Hydroxyphenyl)pyruvate + L-Glutamate (R00734, EC 2.6.1.1). Catalysed by aspartate aminotransferase: NIES4073_18360.
* 2-Oxoglutarate => Succinyl-CoA. 2-Oxoglutarate + CoA + NAD+ <=> Succinyl-CoA + CO2 + NADH + H+ (R08549, EC 1.2.1.105). Catalysed by dihydrolipoyl dehydrogenase: NIES4073_47720.
* 2-Oxoadipate => Glutaryl-CoA. 2-Oxoadipate + CoA + NAD+ <=> Glutaryl-CoA + CO2 + NADH + H+ (R01933, EC 1.2.1.-). Catalysed by dihydrolipoyl dehydrogenase: NIES4073_47720.
* 3-Methyl-2-oxobutanoic acid => 2-Methylpropanoyl-CoA. 3-Methyl-2-oxobutanoic acid + CoA + NAD+ <=> 2-Methylpropanoyl-CoA + CO2 + NADH + H+ (R01210, EC 1.2.1.25). Catalysed by dihydrolipoyl dehydrogenase: NIES4073_47720.
* 2-Oxobutanoate <=> (S)-2-Aminobutanoate. (S)-2-Aminobutanoate + 2-Oxoglutarate <=> 2-Oxobutanoate + L-Glutamate (R10991, EC 2.6.1.42). Catalysed by branched-chain amino acid aminotransferase: ilvE.
* (S)-3-Methyl-2-oxopentanoic acid => (S)-2-Methylbutanoyl-CoA. (S)-3-Methyl-2-oxopentanoic acid + CoA + NAD+ <=> (S)-2-Methylbutanoyl-CoA + CO2 + NADH + H+ (R03171, EC 1.2.1.25). Catalysed by dihydrolipoyl dehydrogenase: NIES4073_47720.
* Oxaloacetate <=> L-Aspartate. L-Aspartate + 2-Oxoglutarate <=> Oxaloacetate + L-Glutamate (R00355, EC 2.6.1.1). Catalysed by aspartate aminotransferase: NIES4073_18360.
* alpha-Isopropylmalate => (2R,3S)-3-Isopropylmalate. (2R,3S)-3-Isopropylmalate <=> alpha-Isopropylmalate (R10170, EC 4.2.1.33). Catalysed by 3-isopropylmalate/(R)-2-methylmalate dehydratase large subunit: NIES4073_82160; 3-isopropylmalate/(R)-2-methylmalate dehydratase small subunit: NIES4073_61640.
* (2R,3S)-3-Isopropylmalate => 4-Methyl-2-oxopentanoate. (2R,3S)-3-Isopropylmalate + NAD+ <=> 4-Methyl-2-oxopentanoate + CO2 + NADH + H+ (R10052, EC 1.1.1.85). Catalysed by 3-isopropylmalate dehydrogenase: NIES4073_75220.
* 4-Methyl-2-oxopentanoate <=> L-Leucine. L-Leucine + 2-Oxoglutarate <=> 4-Methyl-2-oxopentanoate + L-Glutamate (R01090, EC 2.6.1.42). Catalysed by branched-chain amino acid aminotransferase: ilvE.
* 4-Methyl-2-oxopentanoate => 3-Methylbutanoyl-CoA. 4-Methyl-2-oxopentanoate + CoA + NAD+ <=> 3-Methylbutanoyl-CoA + CO2 + NADH + H+ (R01651, EC 1.2.1.25). Catalysed by dihydrolipoyl dehydrogenase: NIES4073_47720.
* 2-(2'-Methylthio)ethylmalic acid <=> 3-(2'-Methylthio)ethylmalic acid (R08620, EC 4.2.1.170). Catalysed by 3-isopropylmalate/(R)-2-methylmalate dehydratase large subunit: NIES4073_82160.
* Links 2-Oxo-5-methylthiopentanoic acid and Homomethionine. 2-Oxo-5-methylthiopentanoic acid + L-Amino acid <=> Homomethionine + 2-Oxo acid (R08622, EC 2.6.1.-). Catalysed by branched-chain amino acid aminotransferase: ilvE.
* 2-(3'-Methylthio)propylmalic acid <=> 3-(3'-Methylthio)propylmalic acid (R08624, EC 4.2.1.170). Catalysed by 3-isopropylmalate/(R)-2-methylmalate dehydratase large subunit: NIES4073_82160.
* Links 2-Oxo-6-methylthiohexanoic acid and Dihomomethionine. 2-Oxo-6-methylthiohexanoic acid + L-Amino acid <=> Dihomomethionine + 2-Oxo acid (R08626, EC 2.6.1.-). Catalysed by branched-chain amino acid aminotransferase: ilvE.
* 2-(4'-Methylthio)butylmalic acid <=> 3-(4'-Methylthio)butylmalic acid (R08628, EC 4.2.1.170). Catalysed by 3-isopropylmalate/(R)-2-methylmalate dehydratase large subunit: NIES4073_82160.
* 2-(5'-Methylthio)pentylmalic acid <=> 3-(5'-Methylthio)pentylmalic acid (R08634, EC 4.2.1.170). Catalysed by 3-isopropylmalate/(R)-2-methylmalate dehydratase large subunit: NIES4073_82160.
* 2-(6'-Methylthio)hexylmalic acid <=> 3-(6'-Methylthio)hexylmalic acid (R08641, EC 4.2.1.170). Catalysed by 3-isopropylmalate/(R)-2-methylmalate dehydratase large subunit: NIES4073_82160.
* 2-(7'-Methylthio)heptylmalic acid <=> 3-(7'-Methylthio)heptylmalic acid (R08645, EC 4.2.1.170). Catalysed by 3-isopropylmalate/(R)-2-methylmalate dehydratase large subunit: NIES4073_82160.

## Modules complete in this genome
* Valine/isoleucine biosynthesis, pyruvate => valine / 2-oxobutanoate => isoleucine (M00019)
* Citrate cycle, first carbon oxidation, oxaloacetate => 2-oxoglutarate (M00010)
* Leucine biosynthesis, 2-oxoisovalerate => 2-oxoisocaproate (M00432)
* Pyruvate oxidation, pyruvate => acetyl-CoA (M00307)
